SRR9220096.asm1 (Gibbons-Lab/2021_microbiome_course_data): Fatty Acid Metabolism
Organism: an organism or community that the file does not name
12 reactions and 3 genes.
The model file names no subsystems; reactions are grouped by the subsystem or pathway that their identifiers have in BiGG, VMH, KEGG or MetaCyc, so a group may be only a fragment of its pathway.

- 2 trans 4 cis decadienoyl CoA + H+ + NADPH → Trans-Dec-2-enoyl-CoA + NADP+ in the cytosol. 2 4 dienoyl CoA reductase, encoded by k141_50_32.
- ATP + 9 CoA + 7 FAD + 8 H2O + 8 NAD+ + Octadecenoate (n-C18:1) → 9 Acetyl-CoA + AMP + 7 FADH2 + 8 H+ + 8 NADH + Diphosphate in the cytosol. FAO10, no gene assigned.
- Acetyl-CoA + 8 H+ + 3 Malonyl CoA + 6 NADPH → 3 CO2 + 4 CoA + 2 H2O + 6 NADP+ + Octanoate (n-C8:0) in the cytosol. Fatty acid synthase  n C80   lumped reaction (EC 2.3.1.85), encoded by k141_0_19.
- 3 H+ + Malonyl CoA + 2 NADPH + Octanoate (n-C8:0) → CO2 + CoA + Decanoate (n-C10:0) + H2O + 2 NADP+ in the cytosol. Fatty acid synthase  n C100 (EC 2.3.1.85), encoded by k141_0_19.
- Decanoate (n-C10:0) + 3 H+ + Malonyl CoA + 2 NADPH → CO2 + CoA + Dodecanoate (n-C12:0) + H2O + 2 NADP+ in the cytosol. Fatty acid synthase  n C120 (EC 2.3.1.85), encoded by k141_0_19.
- Dodecanoate (n-C12:0) + 3 H+ + Malonyl CoA + 2 NADPH → CO2 + CoA + H2O + 2 NADP+ + Tetradecanoate (n-C14:0) in the cytosol. Fatty acid synthase  n C140 (EC 2.3.1.85), encoded by k141_0_19 or k141_58_13.
- 3 H+ + Malonyl CoA + 2 NADPH + Tetradecanoate (n-C14:0) → CO2 + CoA + H2O + Hexadecanoate (n-C16:0) + 2 NADP+ in the cytosol. Fatty acid synthase  n C160 (EC 2.3.1.85), encoded by k141_0_19.
- 3 H+ + Hexadecanoate (n-C16:0) + Malonyl CoA + 2 NADPH → CO2 + CoA + H2O + 2 NADP+ + Octadecanoate (n-C18:0) in the cytosol. Fatty acid synthase  n C180 (EC 2.3.1.85), encoded by k141_0_19.
- ATP + 9 CoA + 8 FAD + 8 H2O + 8 NAD+ + Octadecanoate (n-C18:0) → 9 Acetyl-CoA + AMP + 8 FADH2 + 8 H+ + 8 NADH + Diphosphate in the cytosol. Fatty acid oxidation (octadecanoate), no gene assigned.
- 4 H+ + Hexadecanoate (n-C16:0) + Malonyl CoA + 3 NADPH + O2 → CO2 + CoA + 3 H2O + 3 NADP+ + Octadecenoate (n-C18:1) in the cytosol. Fatty acid synthase  n C181, encoded by k141_0_19.
- 4 H+ + Malonyl CoA + 3 NADPH + O2 + Tetradecanoate (n-C14:0) → CO2 + CoA + 3 H2O + Hexadecenoate (n-C16:1) + 3 NADP+ in the cytosol. Fatty acid synthase  n C161, encoded by k141_0_19.
- ATP + 8 CoA + 6 FAD + 7 H2O + Hexadecenoate (n-C16:1) + 7 NAD+ → 8 Acetyl-CoA + AMP + 6 FADH2 + 7 H+ + 7 NADH + Diphosphate in the cytosol. FAO11, no gene assigned.